Glycerophospholipid metabolism - Aeromonas hydrophila AH10
KEGG pathway ahi00564
Organism: Aeromonas hydrophila AH10 (Prokaryotes > Bacteria > other Gammaproteobacteria > Aeromonas)
The steps and any description are KEGG's general ones. This genome's genes are matched to them by orthology.
Class: Metabolism > Lipid metabolism

## Phosphatidylethanolamine (PE) biosynthesis, PA => PS => PE (module M00093, complete in this genome)
1) Phosphatidate => CDP-diacylglycerol. CTP + Phosphatidate <=> Diphosphate + CDP-diacylglycerol (R01799, EC 2.7.7.41). Catalysed by phosphatidate cytidylyltransferase: VU14_16785.
2) CDP-diacylglycerol => Phosphatidylserine. CDP-diacylglycerol + L-Serine <=> CMP + Phosphatidylserine (R01800, EC 2.7.8.8). Catalysed by CDP-diacylglycerol---serine O-phosphatidyltransferase: pssA (VU14_21060).
3) Phosphatidylserine => Phosphatidylethanolamine. Phosphatidylserine <=> Phosphatidylethanolamine + CO2 (R02055, EC 4.1.1.65). Catalysed by phosphatidylserine decarboxylase: VU14_01245, VU14_04405.

## Further reactions
* 1,2-Diacyl-sn-glycerol => Phosphatidate. ATP + 1,2-Diacyl-sn-glycerol <=> ADP + Phosphatidate (R02240, EC 2.7.1.107). Catalysed by diacylglycerol kinase (ATP): VU14_08075.
* sn-Glycero-3-phosphocholine => sn-Glycerol 3-phosphate + Choline. sn-Glycero-3-phosphocholine + H2O <=> Choline + sn-Glycerol 3-phosphate (R01030, EC 3.1.4.46). Catalysed by glycerophosphoryl diester phosphodiesterase: VU14_05625, glpQ (VU14_14300).
* sn-Glycerol 3-phosphate <=> Glycerone phosphate. sn-Glycerol 3-phosphate + NAD+ <=> Glycerone phosphate + NADH + H+ (R00842, EC 1.1.1.94). Catalysed by glycerol-3-phosphate dehydrogenase (NAD(P)+): VU14_21005.
* 1-Acyl-sn-glycerol 3-phosphate => Phosphatidate. Phosphatidate + CoA <=> 1-Acyl-sn-glycerol 3-phosphate + Acyl-CoA (R02241, EC 2.3.1.51). Catalysed by 1-acyl-sn-glycerol-3-phosphate acyltransferase: VU14_02995.
* sn-Glycerol 3-phosphate <=> Glycerone phosphate. sn-Glycerol 3-phosphate + NADP+ <=> Glycerone phosphate + NADPH + H+ (R00844, EC 1.1.1.94). Catalysed by glycerol-3-phosphate dehydrogenase (NAD(P)+): VU14_21005.
* sn-Glycerol 3-phosphate <=> Glycerone phosphate. sn-Glycerol 3-phosphate + FAD <=> Glycerone phosphate + FADH2 (R00848, EC 1.1.5.3). Catalysed by glycerol-3-phosphate dehydrogenase: VU14_12345, glpD (VU14_14305); glycerol-3-phosphate dehydrogenase subunit B: VU14_12350; glycerol-3-phosphate dehydrogenase subunit C: glpC (VU14_12355).
* sn-Glycerol 3-phosphate => 1-Acyl-sn-glycerol 3-phosphate. sn-Glycerol 3-phosphate + Acyl-CoA <=> 1-Acyl-sn-glycerol 3-phosphate + CoA (R00851, EC 2.3.1.15). Catalysed by glycerol-3-phosphate O-acyltransferase: VU14_21570.
* sn-Glycerol 3-phosphate => 1-Acyl-sn-glycerol 3-phosphate. Acyl phosphate + sn-Glycerol 3-phosphate <=> 1-Acyl-sn-glycerol 3-phosphate + Orthophosphate (R12241, EC 2.3.1.275). Catalysed by acyl phosphate:glycerol-3-phosphate acyltransferase: VU14_02465.
* sn-Glycero-3-phosphoethanolamine => Ethanolamine + sn-Glycerol 3-phosphate. sn-Glycero-3-phosphoethanolamine + H2O <=> Ethanolamine + sn-Glycerol 3-phosphate (R01470, EC 3.1.4.46). Catalysed by glycerophosphoryl diester phosphodiesterase: VU14_05625, glpQ.
* CDP-diacylglycerol => Phosphatidylglycerophosphate. CDP-diacylglycerol + sn-Glycerol 3-phosphate <=> CMP + Phosphatidylglycerophosphate (R01801, EC 2.7.8.5). Catalysed by CDP-diacylglycerol---glycerol-3-phosphate 3-phosphatidyltransferase: VU14_07870.
* Phosphatidylglycerophosphate => Phosphatidylglycerol. Phosphatidylglycerophosphate + H2O <=> Phosphatidylglycerol + Orthophosphate (R02029, EC 3.1.3.27). Catalysed by phosphatidylglycerophosphatase A: VU14_05040; phosphatidylglycerophosphatase B: VU14_08330.
* Phosphatidylglycerol => Cardiolipin. 2 Phosphatidylglycerol <=> Cardiolipin + Glycerol (R07390, EC 2.7.8.-). Catalysed by cardiolipin synthase A/B: cls (VU14_16160).
* Phosphatidylglycerol => Cardiolipin. Phosphatidylglycerol + Phosphatidylethanolamine <=> Cardiolipin + Ethanolamine (R11062, EC 2.7.8.-). Catalysed by cardiolipin synthase C: VU14_20670.

## Other genes on the map
* VU14_00385: lysophospholipase [K01048; EC 3.1.1.5]

## Compounds on the reference map, across all species
Acyl-CoA; L-Serine; Acetaldehyde; sn-Glycerol 3-phosphate; Glycerone phosphate; Choline; Phosphatidylcholine; Ethanolamine; CDP-diacylglycerol; CDP-choline; Phosphatidylglycerol; Ethanolamine phosphate; Phosphatidylethanolamine; Phosphatidate; CDP-glycerol; CDP-ethanolamine; Choline phosphate; sn-Glycerol 1-phosphate; 1,2-Diacyl-sn-glycerol; sn-Glycero-3-phosphocholine; 1-Acyl-sn-glycerol 3-phosphate; 1-Phosphatidyl-D-myo-inositol; N-Methylethanolamine phosphate; sn-Glycero-3-phosphoethanolamine; Phosphatidyl-N-methylethanolamine; Acetylcholine; Phosphatidylserine; Acylglycerone phosphate; 1-Acylglycerophosphoinositol; L-Serine-phosphoethanolamine; Phosphatidylglycerophosphate; 2-Acyl-sn-glycerol 3-phosphate; 1-Acyl-sn-glycero-3-phosphocholine; 2-Acyl-sn-glycero-3-phosphocholine; Phosphatidyl-N-dimethylethanolamine; 1-Acyl-sn-glycero-3-phosphoethanolamine; 3-(O-Geranylgeranyl)-sn-glycerol 1-phosphate; 2,3-Bis-(O-geranylgeranyl)-sn-glycerol 1-phosphate; 2-Acyl-sn-glycero-3-phosphoethanolamine; 2-Acyl-sn-glycero-3-phosphoserine; Aminoacyl-phosphatidylglycerol; Cardiolipin; Triethanolamine; Diethanolamine; Phosphodimethylethanolamine; CDP-2,3-bis-(O-geranylgeranyl)-sn-glycerol; 1-Acyl-sn-glycero-3-phosphoserine; 1-Acyl-sn-glycero-3-phosphoglycerol; Monolysocardiolipin; Diacylglycerylhomoserine; Diacylglyceryl-N,N,N-trimethylhomoserine; 2,3-Bis-(O-geranylgeranyl)-sn-glycero-1-phospho-L-serine; 2,3-Bis-(O-phytanyl)-sn-glycerol 1-phosphate; Heptaprenylglyceryl phosphate; Heptaprenylglycerol; Diacetylheptaprenylglycerol

## Modules complete in this genome
* Phosphatidylethanolamine (PE) biosynthesis, PA => PS => PE (M00093)

## Related pathways
* Glycolysis / Gluconeogenesis; Glycine, serine and threonine metabolism; Glycerolipid metabolism; Inositol phosphate metabolism; Pyruvate metabolism
